KBase model GCF_000214825.1: Streptomycin biosynthesis
Organism: Thiomicrospira cyclica ALM1
6 reactions and 6 genes.
The model file names no subsystems; reactions are grouped by the subsystem or pathway that their identifiers have in BiGG, VMH, KEGG or MetaCyc, so a group may be only a fragment of its pathway.

reaction | equation | compartment | EC | gene rule | PMID
1D-myo-Inositol 3-phosphate phosphohydrolase | H2O + Inositol 3-phosphate → Phosphate + L-Inositol | cytosol | 3.1.3.25 | THICY_RS02465 and THICY_RS01175 | -
ATP:D-glucose 6-phosphotransferase | ATP + D-Glucose ⇌ ADP + H+ + D-glucose-6-phosphate | cytosol | 2.7.1.1, 2.7.1.2 | THICY_RS06685 | -
dTDP-6-deoxy-L-mannose:NADP+ 4-oxidoreductase | NADP + dTDP-rhamnose ⇌ NADPH + H+ + dTDP-4-oxo-L-rhamnose | cytosol | 1.1.1.133 | THICY_RS04995 | -
dTDP-4-dehydro-6-deoxy-D-glucose 3,5-epimerase | dTDP-4-oxo-6-deoxy-D-glucose ⇌ dTDP-4-oxo-L-rhamnose | cytosol | 5.1.3.13 | THICY_RS05000 | -
dTTP:alpha-D-glucose-1-phosphate thymidylyltransferase | Glucose-1-phosphate + TTP → PPi + dTDPglucose | cytosol | 2.7.7.24 | - | -
dTDPglucose 4,6-hydro-lyase | dTDPglucose → H2O + dTDP-4-oxo-6-deoxy-D-glucose | cytosol | 4.2.1.46 | THICY_RS04990 | -

Genes: THICY_RS05000, THICY_RS04990, THICY_RS02465, THICY_RS01175, THICY_RS06685, THICY_RS04995